Milne2011 - Genome-scale metabolic network of Clostridium beijerinckii (iCB925) (PhysiCelldFBA/PhysiCelldFBA), a genome-scale metabolic model of an organism or community that the file does not name: subsystems with one or two reactions
The model file names no subsystems; reactions are grouped by the subsystem or pathway that their identifiers have in BiGG, VMH, KEGG or MetaCyc, so a group may be only a fragment of its pathway.

Glycine, serine and threonine metabolism
- ser-L -> 2amac + h2o in the cytoplasm. L-Serine hydro-lyase (EC 4.3.1.17), encoded by Cbei_4498 or Cbei_4499.
- 2amac + h2o -> nh4 + pyr in the cytoplasm. 2-Aminoacrylate hydrolysis (EC 4.3.1.17), no gene assigned.

Fatty Acid Degradation
- b2coa + fdxox + 2 nadh -> btcoa + fdxrd + 2 nad in the cytoplasm. Acyl-CoA dehydrogenase (butanoyl-CoA) (EC 1.3.1.44, 1.3.1.9, 1.3.99.2), encoded by Cbei_2883 or Cbei_4542.

Pyruvate Met
- actp + h2o -> ac + h + pi in the cytoplasm. Acylphosphatase (2) (EC 3.6.1.7), encoded by Cbei_4233.

Nucleotide Metabolism
- amp + pppi <-> adp + ppi in the cytoplasm. Adenylate kinase (Inorganic triphosphate) (EC 2.7.4.3), encoded by Cbei_0172.
- atp + nh4 + utp -> adp + ctp + 2 h + pi in the cytoplasm. CTP synthase  NH3 (EC 6.3.4.2), encoded by Cbei_0398.

Methionine and cysteine metabolism
- ahcys + h2o -> adn + hcys-L in the cytoplasm. AHC, encoded by Cbei_2441.
- h2o + suchms -> 2obut + h + nh4 + succ in the cytoplasm. SHSL4, encoded by Cbei_0629 or Cbei_0240 or Cbei_0239.

Stickland Reaction
- akg + ala-D <-> glu-D + pyr in the cytoplasm. D-alanine transaminase (EC 2.6.1.21), encoded by Cbei_2762.

Phenylalanine, tyrosine and tryptophan biosynthesis
- chor + nh4 -> anth + h2o + h + pyr in the cytoplasm. Anthranilate synthase 2 (EC 4.1.3.27), encoded by Cbei_1749 or Cbei_1750.
- pran <-> 2cpr5p in the cytoplasm. Phosphoribosylanthranilate isomerase (EC 5.3.1.24), encoded by Cbei_1753.

Biomass and maintenance functions
- atp + h2o -> adp + h + pi in the cytoplasm. ATP maintenance requirement (EC 3.6.1.15, 3.6.1.3, 3.6.1.5), no gene assigned.

Folate biosynthesis
- dhnpt -> 2ahhmp + gcald in the cytoplasm. Dihydroneopterin aldolase, encoded by Cbei_0207.
- 2ahhmp + 4abz -> dhpt + h2o in the cytoplasm. Dihydropteroate synthase, encoded by Cbei_0206.

Riboflavin metabolism
- gtp + 3 h2o -> 25dhpp + for + 2 h + ppi in the cytoplasm. GTP cyclohydrolase II, encoded by Cbei_1226.
- 25dhpp + h2o + h -> 5apru + nh4 in the cytoplasm. Diaminohydroxyphosphoribosylaminopyrimidine deaminase, encoded by Cbei_1224.

Methane metabolism
- for + nad -> co2 + nadh in the cytoplasm. Formate dehydrogenase (EC 1.2.1.2), encoded by Cbei_3798 or Cbei_3801.

Glycerophospholipid metabolism
- dhap + h + nadh -> glyc3p + nad in the cytoplasm. Glycerol-3-phosphate dehydrogenase (NAD) (EC 1.1.1.8, 1.1.1.94), encoded by Cbei_1135 or Cbei_2503.

Galactose metabolism
- gal1p + h + utp -> ppi + udpgal in the cytoplasm. Galactose 1 phosphate uridylyltransferase (EC 2.7.7.10, 2.7.7.64), encoded by Cbei_4134 or Cbei_4421.
- g1p + h + utp -> ppi + udpg in the cytoplasm. GALU, encoded by Cbei_4618 or Cbei_1727.

Glutamate metabolism;Nitrogen metabolism;Arginine and proline metabolism
- ptp -> 25diamoxpyrm in the cytoplasm. Glutamate dehydrogenase (EC 1.4.1.2, 1.4.1.3, 1.4.1.4), encoded by Cbei_2540.

Glycine, serine, alanine, and threonine metabolism
- gly + h2o + mlthf -> ser-L + thf in the cytoplasm. GHMT2, encoded by Cbei_1868.
- aspsa + h + nadh -> hom-L + nad in the cytoplasm. HSDx, encoded by Cbei_1551.

Glutamate metabolism
- atp + glu-L + nh4 -> adp + gln-L + h + pi in the cytoplasm. Glutamine synthetase (EC 6.3.1.2), encoded by Cbei_0444 or Cbei_4206.
- akg + gln-L + h + nadph -> 2 glu-L + nadp in the cytoplasm. Glutamate synthase (NADPH) (EC 1.4.1.13), encoded by Cbei_4203 or Cbei_4204.

Tryptophan metabolism
- aacoa + h + nadh -> 3hbcoa + nad in the cytoplasm. (S)-3-Hydroxybutanoyl-CoA:NAD oxidoreductase (EC 1.1.1.35), encoded by Cbei_0325.

Butanoate metabolism
- co2 + h2o <-> h + hco3 in the cytoplasm. HCO3 equilibration reaction (EC 4.2.1.1), encoded by Cbei_4425.

Nicotinate and nicotinamide metabolism
- nicrnt + ppi <-> h + nac + prpp in the cytoplasm. NAPRTase (rev) (EC 2.4.2.11), encoded by Cbei_1338.

Purine metabolism
- atp + idp <-> adp + itp in the cytoplasm. Nucleoside diphosphate kinase  ATPIDP (EC 2.7.4.6), encoded by Cbei_4232.

Flavonoid, isoflavonoid, and polyphenol metabolism
- akg + coa + fdxox <-> co2 + fdxrd + h + succoa in the cytoplasm. OOR, encoded by Cbei_4041 or Cbei_4042.

Amino Acid Metabolism
- acorn + glu-L <-> acglu + orn in the cytoplasm. Ornithine transacetylase (EC 2.3.1.35), encoded by Cbei_4518.

TCA cycle
- atp + hco3 + pyr -> adp + h + oaa + pi in the cytoplasm. Pyruvate carboxylase (EC 6.4.1.1), encoded by Cbei_4960.

Peptidoglycan biosynthesis
- 1.108 26dap-M + 1.108 ala-L + 1.108 alaala + 4.432 atp + 1.108 glu-L + 4.432 h2o + 1.066 uacgam + 1.066 uamr -> 4.432 adp + 1.108 ala-D + peptido_met + 4.432 pi + 1.108 udp + 1.108 ump in the cytoplasm. PEPTIDO, no gene assigned.

Central Metabolism
- atp + pi + pyr -> amp + h + pep + ppi in the cytoplasm. Pyruvate,phosphate dikinase. (EC 2.7.9.1), encoded by Cbei_0849.

CoA Biosynthesis
- 4ppan + atp + cys-L -> 4ppcys + amp + h + ppi in the cytoplasm. 4'-Phosphopantothenate:L-cysteine ligase (EC 6.3.2, 6.3.2.5), encoded by Cbei_1143.

COA SYNTHESIS
- atp + h + pan4p <-> dpcoa + ppi in the cytoplasm. PTPAT, encoded by Cbei_1160.

Nucleotides
- atp + h + so4 -> aps + ppi in the cytoplasm. Sulfate adenylyltransferase (EC 2.7.7.4), encoded by Cbei_4186 or Cbei_4187.

Lysine biosynthesis
- accoa + h2o + thdp -> coa + nal2a6o in the cytoplasm. L-2,3,4,5-tetrahydrodipicolinate N2-acetyltransferase (EC 2.3.1.-, 2.3.1.89), encoded by Cbei_1791 or Cbei_4881.

Glyoxylate and dicarboxylate metabolism
- 2h3oppan + h + nadh -> glyc-R + nad in the cytoplasm. TRSAR, encoded by Cbei_1311.

Cell wall biosynthesis
- h + nadh + uaccg -> nad + uamr in the cytoplasm. UAPGRx, encoded by Cbei_4858.